One subsystem of AGORA 1.03 Leuconostoc mesenteroides subsp. cremoris ATCC 19254, a genome-scale metabolic model of Leuconostoc mesenteroides subsp. cremoris ATCC 19254: 4 reactions and 7 genes.

1. adenosylmethionine-8-amino-7-oxononanoate transaminase, EC 2.6.1.62
   8-Amino-7-oxononanoate + S-Adenosyl-L-methionine ⇌ S-Adenosyl-4-methylthio-2-oxobutanoate + 7,8-Diaminononanoate  (cytosol)
   Genes: 586220.3.peg.1432 and 586220.3.peg.1433

2. dethiobiotin synthase, EC 6.3.3.3
   ATP + carbon dioxide + 7,8-Diaminononanoate → ADP + Dethiobiotin + 3 proton + hydrogenphosphate  (cytosol)
   Genes: 586220.3.peg.1431

3. biotin-[acetyl-CoA-carboxylase] ligase, irreversible
   Biotinyl-5-AMP + Diphosphate → ATP + Biotin + proton  (cytosol)
   Genes: 586220.3.peg.1435 or 586220.3.peg.687

4. biotin-carboxyl-carrier-protein:carbon-dioxide ligase (ADP-forming)
   Holocarboxylase (biotin covalent bound to Lys residue of apoC) + ATP + Bicarbonate → ADP + Carboxybiotin-carboxyl-carrier protein + proton + hydrogenphosphate  (cytosol)
   Genes: (586220.3.peg.1418 and 586220.3.peg.1420 and 586220.3.peg.1435) or (586220.3.peg.1418 and 586220.3.peg.1420 and 586220.3.peg.687)

Genes: 586220.3.peg.1432, 586220.3.peg.1433, 586220.3.peg.1435, 586220.3.peg.687, 586220.3.peg.1418, 586220.3.peg.1420, 586220.3.peg.1431

Subsystem: Biotin metabolism